kojibiose degradation in an organism or community that the file does not name
Subsystem of filtered-Reactions.tbl (DriesClose/Validation-PaRMMoSaHN), a genome-scale metabolic model of an organism or community that the file does not name. It holds 4 reactions and 3 genes.

- Phosphate + 2-alpha-D-Glucosyl-D-glucose → D-Glucose + beta-D-Glucose 1-phosphate in the cytosol. 2-alpha-D-glucosyl-D-glucose:phosphate beta-D-glucosyltransferase (EC 2.4.1.230), encoded by EABAIN_02355 or EABAIN_09045. KEGG R07264; MetaNetX MNXR110947.
- beta-D-Glucose 1-phosphate ⇌ beta-D-Glucose 6-phosphate in the cytosol. beta-D-Glucose 1-phosphate 1,6-phosphomutase (EC 5.4.2.6), encoded by EABAIN_02360. KEGG R02728; MetaNetX MNXR102549.
- Phosphate + 2-alpha-D-Glucosyl-D-glucose → beta-D-Glucose + beta-D-Glucose 1-phosphate in the cytosol. 2-alpha-D-glucosyl-D-glucose:phosphate beta-D-glucosyltransferase (EC 2.4.1.230), encoded by EABAIN_02355 or EABAIN_09045.
- Phosphate + 2-alpha-D-Glucosyl-D-glucose → beta-D-Glucose 1-phosphate + ALPHA-D-GLUCOSE in the cytosol. 2-alpha-D-glucosyl-D-glucose:phosphate beta-D-glucosyltransferase (EC 2.4.1.230), encoded by EABAIN_02355 or EABAIN_09045.